Porphyrin and chlorophyll metabolism in [Clostridium] scindens
Subsystem of 29347.0 (lanl/friendlyNets), a genome-scale metabolic model of [Clostridium] scindens. It holds 31 reactions and 19 genes.
The model file names no subsystems; reactions are grouped by the subsystem or pathway that their identifiers have in BiGG, VMH, KEGG or MetaCyc, so a group may be only a fragment of its pathway.

- Cob(I)yrinate diamide + ATP + H+ => Triphosphate + Adenosyl cobyrinate diamide in the cytosol. ATP:cob(I)yrinic acid-a,c-diamide Cobeta-adenosyltransferase (EC 2.5.1.17), encoded by QYX26507.1.
- 4 H2O + 4 ATP + 4 L-Glutamine + Adenosyl cobyrinate diamide => 4 ADP + 4 Phosphate + 4 L-Glutamate + 4 H+ + Adenosylcobyric acid in the cytosol. adenosylcobyric acid synthase (glutamine-hydrolysing) (EC 6.3.5.10), encoded by QYX26098.1.
- tRNA-Glu + ATP + L-Glutamate => L-Glutamyl-tRNA-Glu + PPi + AMP + H+ in the cytosol. L-Glutamate:tRNA(Glu) ligase (AMP-forming) (EC 6.1.1.17, 6.1.1.24), encoded by QYX28614.1 or QYX28614.1.
- (R)-1-Aminopropan-2-yl phosphate + Adenosylcobyric acid + ATP => Adenosyl cobinamide phosphate + ADP + Phosphate + H+ in the cytosol. adenosylcobyric acid:(R)-1-aminopropan-2-yl phosphate ligase (EC 6.3.1.10), encoded by QYX26099.1.
- GTP + Adenosyl cobinamide phosphate => Adenosylcobinamide-GDP + PPi + H+ in the cytosol. Adenosyl cobinamide phosphate guanyltransferase (EC 2.7.7.62), encoded by QYX26102.1.
- alpha-Ribazole + Adenosylcobinamide-GDP <=> Calomide + H+ + GMP in the cytosol. Adenosylcobalamin 5'-phosphate synthase (EC 2.7.8.26), encoded by QYX26101.1.
- 1-Aminopropan-2-ol + ATP + Adenosylcobyric acid => ADP + Phosphate + H+ + Adenosyl cobinamide in the cytosol. adenosylcobyric acid:(R)-1-aminopropan-2-ol ligase (ADP-forming) (EC 6.3.1.10), encoded by QYX26099.1.
- ATP + Adenosyl cobinamide => ADP + H+ + Adenosyl cobinamide phosphate in the cytosol. Adenosyl cobinamide kinase (EC 2.7.1.156), no gene assigned.
- 2 5-Aminolevulinate => 2 H2O + H+ + Porphobilinogen in the cytosol. 5-aminolevulinate hydro-lyase (adding 5-aminolevulinate and cyclizing; porphobilinogen-forming) (EC 4.2.1.24), encoded by QYX26086.1.
- 4 Porphobilinogen + H2O => Hydroxymethylbilane + 4 NH3 in the cytosol. porphobilinogen:(4-[2-carboxyethyl]-3-[carboxymethyl]pyrrol-2-yl)methyltransferase (hydrolysing) (EC 2.5.1.61, 4.3.1.8), encoded by QYX26087.1.
- Hydroxymethylbilane => UroporphyrinogenIII + H2O in the cytosol. Hydroxymethylbilane hydro-lyase(cyclizing) (EC 4.2.1.75), no gene assigned.
- 2 S-Adenosyl-L-methionine + UroporphyrinogenIII => 2 S-Adenosyl-homocysteine + H+ + Precorrin 2 in the cytosol. S-Adenosyl-L-methionine:uroporphyrin-III C-methyltransferase (EC 2.1.1.107), no gene assigned.
- S-Adenosyl-L-methionine + Cobalt-precorrin 4 <=> S-Adenosyl-homocysteine + Cobalt-precorrin 5 + H+ in the cytosol. cobalt-precorrin-4 methyltransferase (EC 2.1.1.133), encoded by QYX26107.1.
- S-Adenosyl-L-methionine + Cobalt-precorrin 5B <=> Cobalt-precorrin 6 + S-Adenosyl-homocysteine + H+ in the cytosol. S-adenosyl-L-methionine:cobalt-precorrin-5B (C1)-methyltransferase (EC 2.1.1.195), encoded by QYX26109.1.
- Cobalt-precorrin 3 + S-Adenosyl-L-methionine <=> S-Adenosyl-homocysteine + Cobalt-precorrin 4 in the cytosol. precorrin-3B C17-methyltransferase (EC 2.1.1.131), encoded by QYX26105.1.
- Cobalt-precorrin 6B + S-Adenosyl-L-methionine <=> S-Adenosyl-homocysteine + H+ + Cobalt-precorrin 7 in the cytosol. rxn07588 (EC 2.1.1.-, 2.1.1.132), encoded by QYX26104.1.
- S-Adenosyl-L-methionine + Cobalt-precorrin 7 <=> S-Adenosyl-homocysteine + H+ + Cobalt-precorrin 8 in the cytosol. S-adenosyl-L-methionine:cobalt-precorrin-7 C5-methyltransferase (EC 2.1.1.289), encoded by QYX26104.1.
- S-Adenosyl-L-methionine + Cobalt-precorrin 2 <=> Cobalt-factor III + S-Adenosyl-homocysteine + H+ in the cytosol. S-adenosyl-L-methionine:cobalt-factor-II C20-methyltransferase (EC 2.1.1.151), encoded by QYX26108.1.
- Cobalt-precorrin 8 + 2 H+ <=> Cobyrinate in the cytosol. precorrin-8X methylmutase (EC 5.4.1.2, 5.4.99.60), encoded by QYX26097.1.
- 2 H2O + 2 ATP + 2 L-Glutamine + Cobyrinate => Cob(II)yrinate diamide + 2 ADP + 2 Phosphate + 2 L-Glutamate + 2 H+ in the cytosol. cobyrinate:L-glutamine amido-ligase (ADP-forming) (EC 6.3.5.11), encoded by QYX26103.1.
- Cobalt-precorrin 7 + S-Adenosyl-L-methionine => CO2 + S-Adenosyl-homocysteine + Cobalt-precorrin 8 in the cytosol. S-adenosyl-L-methionine:precorrin-7 C15-methyltransferase (C-12-decarboxylating) (EC 2.1.1.196), encoded by QYX26104.1.
- NADPH + H+ + Cobalt-precorrin 6 <=> NADP + Cobalt-precorrin 6B in the cytosol. precorrin-6A reductase (EC 1.3.1.54), encoded by QYX26104.1.
- H2O + Cobalt-precorrin 5 <=> Cobalt-precorrin 5B + Acetaldehyde in the cytosol. cobalt-precorrin 5A acylhydrolase (EC 3.7.1.12), encoded by QYX26106.1.
- Precorrin 2 + NAD => NADH + 2 H+ + Sirohydrochlorin in the cytosol. S-Adenosyl-L-methionine:uroporphyrin-III C-methyltransferase (EC 1.3.1.76), no gene assigned.
- Co2+ + Sirohydrochlorin <=> Cobalt-precorrin 2 + 2 H+ in the cytosol. sirohydrochlorin cobalt-lyase (EC 4.99.1.3), encoded by QYX26090.1.
- Sirohydrochlorin + Fe2+ => 2 H+ + Siroheme in the cytosol. S-Adenosyl-L-methionine:uroporphyrin-III C-methyltransferase (EC 4.99.1.4), no gene assigned.
- L-Threonine phosphate + H+ => CO2 + (R)-1-Aminopropan-2-yl phosphate in the cytosol. L-threonine-O-3-phosphate carboxy-lyase (EC 4.1.1.81), encoded by QYX28916.1.
- Cobinamide + ATP + H+ => Adenosyl cobinamide + Triphosphate in the cytosol. ATP:cobinamide Cobeta-adenosyltransferase (EC 2.5.1.17), encoded by QYX26507.1.
- Cbl + ATP => Calomide + Triphosphate in the cytosol. ATP:cob(I)alamin Co-beta-adenosyltransferase (EC 2.5.1.17), encoded by QYX26507.1.
- Dimethylbenzimidazole + Nicotinate ribonucleotide <=> alpha-Ribazole 5'-phosphate + H+ + Niacin in the cytosol. Nicotinate-nucleotide:dimethylbenzimidazole phospho-D-ribosyltransferase (EC 2.4.2.21), encoded by QYX28917.1.
- H2O + alpha-Ribazole 5'-phosphate => Phosphate + alpha-Ribazole in the cytosol. alpha-ribazole 5-phosphate phosphatase (EC 3.1.3.73), no gene assigned.